1226325.0 (lanl/friendlyNets): Terpenoid backbone biosynthesis
Organism: Clostridium sp. KLE 1755
13 reactions and 7 genes.
The model file names no subsystems; reactions are grouped by the subsystem or pathway that their identifiers have in BiGG, VMH, KEGG or MetaCyc, so a group may be only a fragment of its pathway.

- 2-C-methyl-D-erythritol4-phosphate + NADP ⇌ 1-deoxy-D-xylulose5-phosphate + NADPH + H+ in the cytosol. 1-Deoxy-D-xylulose-5-phosphate isomeroreductase (EC 1.1.1.267), encoded by WP_268060676.1.
- CTP + 2-C-methyl-D-erythritol4-phosphate → PPi + 4--cytidine5-diphospho-2-C-methyl-D-erythritol in the cytosol. CTP: 2-C-Methyl-D-erythritol 4-phosphate cytidylyltransferase (EC 2.7.7.60), encoded by WP_268059697.1.
- 4--cytidine5-diphospho-2-C-methyl-D-erythritol + ATP → ADP + H+ + 2-phospho-4--cytidine5-diphospho-2-C-methyl-D-erythritol in the cytosol. ATP:4-(Cytidine 5'-diphospho)-2-C-methyl-D-erythritol 2-phosphotransferase (EC 2.7.1.148), encoded by WP_268061167.1.
- 2-phospho-4--cytidine5-diphospho-2-C-methyl-D-erythritol ⇌ 2-C-methyl-D-erythritol2-4-cyclodiphosphate + CMP in the cytosol. 2-Phospho-4-(cytidine 5'-diphospho)-2-C-methyl-D-erythritol CMP-lyase (cyclizing) (EC 4.6.1.12), encoded by WP_268062638.1.
- 2 H+ + 2-C-methyl-D-erythritol2-4-cyclodiphosphate + 2 Reducedferredoxin → H2O + 1-Hydroxy-2-methyl-2-butenyl 4-diphosphate + 2 Oxidizedferredoxin in the cytosol. (E)-4-hydroxy-3-methylbut-2-en-1-yl-diphosphate:oxidized ferredoxinoxidoreductase (hydrating) (EC 1.17.7.1), no gene assigned.
- 1-Hydroxy-2-methyl-2-butenyl 4-diphosphate + NADH + H+ → DMAPP + H2O + NAD in the cytosol. 1-hydroxy-2-methyl-2-(E)-butenyl 4-diphosphate reductase (dmpp) (EC 1.17.1.2), encoded by WP_268060638.1.
- Isopentenyldiphosphate + DMAPP → PPi + H+ + Geranyldiphosphate in the cytosol. Dimethylallyl-diphosphate:isopentenyl-diphosphate (EC 2.5.1.1), no gene assigned.
- Geranyldiphosphate + Isopentenyldiphosphate → PPi + H+ + Farnesyldiphosphate in the cytosol. Geranyl-diphosphate:isopentenyl-diphosphate geranyltrans-transferase (EC 2.5.1.10), encoded by WP_268062465.1.
- 4 Isopentenyldiphosphate + Farnesyldiphosphate → 4 PPi + 4 H+ + all-trans-Heptaprenyl diphosphate in the cytosol. (2E,6E)-farnesyl-diphosphate:isopentenyl-diphosphate farnesyltranstransferase (adding 4 isopentenyl units) (EC 2.5.1.30), encoded by WP_268062979.1.
- NADPH + H+ + 1-Hydroxy-2-methyl-2-butenyl 4-diphosphate → H2O + NADP + Isopentenyldiphosphate in the cytosol. isopentenyl-diphosphate:NAD(P)+ oxidoreductase (EC 1.17.1.2), encoded by WP_268060638.1.
- 7 Isopentenyldiphosphate + trans,trans,cis-Geranylgeranyl diphosphate → 7 PPi + 7 H+ + Bactoprenyl diphosphate in the cytosol. (2E,6E)-farnesyl-diphosphate:isopentenyl-diphosphate cistransferase (adding 8 isopentenyl units) (EC 2.5.1.31), no gene assigned.
- Protein C-terminal S-farnesyl-L-cysteine methyl ester + S-Adenosyl-homocysteine → Protein C-terminal S-farnesyl-L-cysteine + S-Adenosyl-L-methionine in the cytosol. S-Adenosyl-L-methionine:protein-C-terminal-S-farnesyl-L-cysteine O-methyltransferase (EC 2.1.1.100), no gene assigned.
- H+ + Methanol + Protein C-terminal S-farnesyl-L-cysteine → H2O + Protein C-terminal S-farnesyl-L-cysteine methyl ester in the cytosol. prenylcycteine methylesterase (EC 3.1.1.-), no gene assigned.

Genes: WP_268060676.1, WP_268062638.1, WP_268061167.1, WP_268060638.1, WP_268059697.1, WP_268062465.1, WP_268062979.1